Microbial metabolism in diverse environments - Chlorobium phaeovibrioides
KEGG pathway pvi01120
Organism: Chlorobium phaeovibrioides (Prokaryotes > Bacteria > Chlorobiota > Chlorobium)
Genes are placed on KEGG's reference pathway by orthology. The organism may not use every step.
Class: Pathway map

Pentose phosphate pathway (Pentose phosphate cycle) (module M00004, complete in this genome):
1) beta-D-Glucose 6-phosphate <=> D-Glucono-1,5-lactone 6-phosphate. beta-D-Glucose 6-phosphate + NADP+ <=> D-Glucono-1,5-lactone 6-phosphate + NADPH + H+ (R02736, EC 1.1.1.363, 1.1.1.49). Catalysed by glucose-6-phosphate 1-dehydrogenase: Cvib_0375. Alternatively: beta-D-Glucose 6-phosphate + NAD+ <=> D-Glucono-1,5-lactone 6-phosphate + NADH + H+ (R10907, EC 1.1.1.363). Catalysed by glucose-6-phosphate 1-dehydrogenase: Cvib_0375.
2) D-Glucono-1,5-lactone 6-phosphate <=> 6-Phospho-D-gluconate. D-Glucono-1,5-lactone 6-phosphate + H2O <=> 6-Phospho-D-gluconate (R02035, EC 3.1.1.31). Catalysed by 6-phosphogluconolactonase: Cvib_0376.
3) 6-Phospho-D-gluconate <=> D-Ribulose 5-phosphate. 6-Phospho-D-gluconate + NADP+ <=> D-Ribulose 5-phosphate + CO2 + NADPH + H+ (R01528, EC 1.1.1.44). Catalysed by 6-phosphogluconate dehydrogenase: Cvib_0374. Alternatively: 6-Phospho-D-gluconate + NAD+ <=> D-Ribulose 5-phosphate + CO2 + NADH + H+ (R10221, EC 1.1.1.343). Catalysed by 6-phosphogluconate dehydrogenase: Cvib_0374.
4) D-Ribulose 5-phosphate <=> D-Xylulose 5-phosphate (R01529, EC 5.1.3.1). Catalysed by ribulose-phosphate 3-epimerase: Cvib_1438.
5) From the product of step 3: D-Ribulose 5-phosphate <=> D-Ribose 5-phosphate. D-Ribose 5-phosphate <=> D-Ribulose 5-phosphate (R01056, EC 5.3.1.6). Catalysed by ribose 5-phosphate isomerase B: Cvib_0896.
6) D-Ribose 5-phosphate + D-Xylulose 5-phosphate <=> Sedoheptulose 7-phosphate + D-Glyceraldehyde 3-phosphate. Sedoheptulose 7-phosphate + D-Glyceraldehyde 3-phosphate <=> D-Ribose 5-phosphate + D-Xylulose 5-phosphate (R01641, EC 2.2.1.1). Catalysed by transketolase: Cvib_0765, Cvib_1035.
7) Sedoheptulose 7-phosphate + D-Glyceraldehyde 3-phosphate <=> D-Erythrose 4-phosphate + D-Fructose 6-phosphate (R08575, EC 2.2.1.2). Catalysed by transaldolase: Cvib_1728.
8) D-Erythrose 4-phosphate + D-Xylulose 5-phosphate <=> D-Fructose 6-phosphate + D-Glyceraldehyde 3-phosphate. D-Fructose 6-phosphate + D-Glyceraldehyde 3-phosphate <=> D-Erythrose 4-phosphate + D-Xylulose 5-phosphate (R01067, EC 2.2.1.1). Catalysed by transketolase: Cvib_0765, Cvib_1035.
9) D-Fructose 6-phosphate <=> alpha-D-Glucose 6-phosphate. alpha-D-Glucose 6-phosphate <=> D-Fructose 6-phosphate (R13199, EC 5.3.1.9). Catalysed by glucose-6-phosphate isomerase: Cvib_0791.
10) alpha-D-Glucose 6-phosphate <=> beta-D-Glucose 6-phosphate (R02739, EC 5.3.1.9). Catalysed by glucose-6-phosphate isomerase: Cvib_0791.

Reductive citrate cycle (Arnon-Buchanan cycle) (module M00173, partly present):
1) Acetyl-CoA <=> Pyruvate. 2 Reduced ferredoxin + Acetyl-CoA + CO2 + 2 H+ <=> 2 Oxidized ferredoxin + Pyruvate + CoA (R01196, EC 1.2.7.1, 1.2.7.11). Catalysed by 2-oxoglutarate/2-oxoacid ferredoxin oxidoreductase subunit alpha: Cvib_1597; 2-oxoglutarate/2-oxoacid ferredoxin oxidoreductase subunit beta: Cvib_1598; pyruvate-ferredoxin/flavodoxin oxidoreductase: Cvib_1407. Alternatively: Pyruvate + CoA + Oxidized flavodoxin <=> Acetyl-CoA + CO2 + Reduced flavodoxin (R10866, EC 1.2.8.1). Catalysed by pyruvate-ferredoxin/flavodoxin oxidoreductase: Cvib_1407.
2) Pyruvate <=> Phosphoenolpyruvate. Reaction R00199 or R00206. No gene is listed for this step.
3) Phosphoenolpyruvate <=> Oxaloacetate. Reaction R00345. No gene is listed for this step.
* Alternative to steps 2-3: Pyruvate <=> Oxaloacetate. ATP + Pyruvate + HCO3- <=> ADP + Orthophosphate + Oxaloacetate (R00344, EC 6.4.1.1). Catalysed by pyruvate carboxylase subunit B: Cvib_1018.
4) Oxaloacetate <=> (S)-Malate. (S)-Malate + NAD+ <=> Oxaloacetate + NADH + H+ (R00342, EC 1.1.1.37). Catalysed by malate dehydrogenase: Cvib_1331.
5) (S)-Malate <=> Fumarate. (S)-Malate <=> Fumarate + H2O (R01082, EC 4.2.1.2). Catalysed by fumarate hydratase, class I: Cvib_1020.
6) Fumarate <=> Succinate. Quinone + Succinate <=> Hydroquinone + Fumarate (R02164, EC 1.3.5.1). Catalysed by succinate dehydrogenase flavoprotein subunit: Cvib_1638, Cvib_1722; succinate dehydrogenase iron-sulfur subunit: Cvib_1637, Cvib_1721; succinate dehydrogenase cytochrome b subunit: Cvib_1636, Cvib_1723.
7) Succinate <=> Succinyl-CoA. ATP + Succinate + CoA <=> ADP + Orthophosphate + Succinyl-CoA (R00405, EC 6.2.1.5). Catalysed by succinyl-CoA synthetase alpha subunit: Cvib_1529; succinyl-CoA synthetase beta subunit: Cvib_0553.
8) Succinyl-CoA <=> 2-Oxoglutarate. 2 Reduced ferredoxin + Succinyl-CoA + CO2 + 2 H+ <=> 2 Oxidized ferredoxin + 2-Oxoglutarate + CoA (R01197, EC 1.2.7.11, 1.2.7.3). Catalysed by 2-oxoglutarate/2-oxoacid ferredoxin oxidoreductase subunit alpha: Cvib_1597; 2-oxoglutarate/2-oxoacid ferredoxin oxidoreductase subunit beta: Cvib_1598.
9) 2-Oxoglutarate <=> Isocitrate. Isocitrate + NADP+ <=> 2-Oxoglutarate + CO2 + NADPH + H+ (R00267, EC 1.1.1.42). Catalysed by isocitrate dehydrogenase: Cvib_0507.
10) Isocitrate <=> cis-Aconitate. Isocitrate <=> cis-Aconitate + H2O (R01900, EC 4.2.1.3). Catalysed by aconitate hydratase 2 / 2-methylisocitrate dehydratase: Cvib_0598.
11) cis-Aconitate <=> Citrate. Citrate <=> cis-Aconitate + H2O (R01325, EC 4.2.1.3). Catalysed by aconitate hydratase 2 / 2-methylisocitrate dehydratase: Cvib_0598.
12) Citrate <=> (3S)-Citryl-CoA. Reaction R01322. No gene is listed for this step.
13) (3S)-Citryl-CoA <=> Oxaloacetate + Acetyl-CoA. Reaction R00354. No gene is listed for this step.
* Alternative to steps 12-13: Citrate <=> Acetyl-CoA. ATP + Citrate + CoA <=> ADP + Orthophosphate + Acetyl-CoA + Oxaloacetate (R00352, EC 2.3.3.8). Catalysed by ATP-citrate lyase alpha-subunit: Cvib_0866; ATP-citrate lyase beta-subunit: Cvib_0867.

Reductive pentose phosphate cycle (Calvin cycle) (module M00165, partly present):
1) CO2 + D-Ribulose 1,5-bisphosphate <=> 3-Phospho-D-glycerate. D-Ribulose 1,5-bisphosphate + CO2 + H2O <=> 2 3-Phospho-D-glycerate (R00024, EC 4.1.1.39). Catalysed by ribulose-bisphosphate carboxylase large chain: Cvib_0464.
2) 3-Phospho-D-glycerate <=> 3-Phospho-D-glyceroyl phosphate. ATP + 3-Phospho-D-glycerate <=> ADP + 3-Phospho-D-glyceroyl phosphate (R01512, EC 2.7.2.3). Catalysed by phosphoglycerate kinase: Cvib_1766.
3) 3-Phospho-D-glyceroyl phosphate <=> D-Glyceraldehyde 3-phosphate. D-Glyceraldehyde 3-phosphate + Orthophosphate + NAD+ <=> 3-Phospho-D-glyceroyl phosphate + NADH + H+ (R01061, EC 1.2.1.12). Catalysed by glyceraldehyde 3-phosphate dehydrogenase (phosphorylating): Cvib_1310.
4) D-Glyceraldehyde 3-phosphate <=> Glycerone phosphate (R01015, EC 5.3.1.1). Catalysed by triosephosphate isomerase (TIM): Cvib_1275.
5) D-Glyceraldehyde 3-phosphate + Glycerone phosphate <=> D-Fructose 1,6-bisphosphate. D-Fructose 1,6-bisphosphate <=> Glycerone phosphate + D-Glyceraldehyde 3-phosphate (R01068, EC 4.1.2.13). Catalysed by fructose-bisphosphate aldolase, class II: Cvib_0892.
6) D-Fructose 1,6-bisphosphate <=> D-Fructose 6-phosphate. D-Fructose 1,6-bisphosphate + H2O <=> D-Fructose 6-phosphate + Orthophosphate (R00762, EC 3.1.3.11). Catalysed by fructose-1,6-bisphosphatase I: Cvib_0509.
7) D-Fructose 6-phosphate + D-Glyceraldehyde 3-phosphate <=> D-Erythrose 4-phosphate + D-Xylulose 5-phosphate. Reaction R01067 (Cvib_0765, Cvib_1035), as in step 8 of module M00004.
8) D-Erythrose 4-phosphate + Glycerone phosphate <=> Sedoheptulose 1,7-bisphosphate. Sedoheptulose 1,7-bisphosphate <=> Glycerone phosphate + D-Erythrose 4-phosphate (R01829, EC 4.1.2.13). Catalysed by fructose-bisphosphate aldolase, class II: Cvib_0892.
9) From the product of step 7: D-Erythrose 4-phosphate + D-Fructose 6-phosphate <=> Sedoheptulose 7-phosphate + D-Glyceraldehyde 3-phosphate. Reaction R08575 (Cvib_1728), as in step 7 of module M00004.
10) From the product of step 8: Sedoheptulose 1,7-bisphosphate <=> Sedoheptulose 7-phosphate. Reaction R01845. No gene is listed for this step.
11) Sedoheptulose 7-phosphate + D-Glyceraldehyde 3-phosphate <=> D-Ribose 5-phosphate + D-Xylulose 5-phosphate. Reaction R01641 (Cvib_0765, Cvib_1035), as in step 6 of module M00004.
12) D-Ribose 5-phosphate <=> D-Ribulose 5-phosphate. Reaction R01056 (Cvib_0896), as in step 5 of module M00004.
13) From the product of step 11: D-Xylulose 5-phosphate <=> D-Ribulose 5-phosphate. Reaction R01529 (Cvib_1438), as in step 4 of module M00004.
14) D-Ribulose 5-phosphate <=> D-Ribulose 1,5-bisphosphate. Reaction R01523. No gene is listed for this step.

Further reactions:
* Acetyl-CoA <=> Malonyl-CoA. ATP + Acetyl-CoA + HCO3- <=> ADP + Orthophosphate + Malonyl-CoA (R00742, EC 6.4.1.2). Catalysed by acetyl-CoA carboxylase, biotin carboxylase subunit: Cvib_1603; acetyl-CoA carboxylase carboxyl transferase subunit alpha: Cvib_1599; acetyl-CoA carboxylase carboxyl transferase subunit beta: Cvib_0422; acetyl-CoA carboxylase biotin carboxyl carrier protein: Cvib_1602.
* (S)-Methylmalonyl-CoA <=> (R)-Methylmalonyl-CoA. (R)-Methylmalonyl-CoA <=> (S)-Methylmalonyl-CoA (R02765, EC 5.1.99.1). Catalysed by methylmalonyl-CoA/ethylmalonyl-CoA epimerase: Cvib_1037.
* (R)-Methylmalonyl-CoA <=> Succinyl-CoA (R00833, EC 5.4.99.2). Catalysed by methylmalonyl-CoA mutase: Cvib_1038, Cvib_1039.
* (2S)-Ethylmalonyl-CoA <=> (2R)-Ethylmalonyl-CoA (R09979, EC 5.1.99.1). Catalysed by methylmalonyl-CoA/ethylmalonyl-CoA epimerase: Cvib_1037.
* Oxaloacetate + Acetyl-CoA <=> Citrate. Citrate + CoA <=> Acetyl-CoA + H2O + Oxaloacetate (R00351, EC 2.3.3.1). Catalysed by citrate synthase: Cvib_0401.
* Isocitrate <=> Oxalosuccinate. Isocitrate + NADP+ <=> Oxalosuccinate + NADPH + H+ (R01899, EC 1.1.1.42). Catalysed by isocitrate dehydrogenase: Cvib_0507.
* Oxalosuccinate <=> 2-Oxoglutarate. Oxalosuccinate <=> 2-Oxoglutarate + CO2 (R00268, EC 1.1.1.42). Catalysed by isocitrate dehydrogenase: Cvib_0507.
* 2-Oxoglutarate <=> L-Glutamate. L-Glutamate + NADP+ + H2O <=> 2-Oxoglutarate + Ammonia + NADPH + H+ (R00248, EC 1.4.1.13). Catalysed by glutamate synthase (NADPH) large chain: Cvib_0558; glutamate synthase (NADPH) small chain: Cvib_0559, Cvib_1478.
* 5-Oxopentanoate <=> Glutarate. 5-Oxopentanoate + NAD+ + H2O <=> Glutarate + NADH + H+ (R02401, EC 1.2.1.20). Catalysed by succinate-semialdehyde dehydrogenase / glutarate-semialdehyde dehydrogenase: Cvib_0412.
* Glycine <=> L-Serine. 5,10-Methylenetetrahydrofolate + Glycine + H2O <=> Tetrahydrofolate + L-Serine (R00945, EC 2.1.2.1). Catalysed by glycine hydroxymethyltransferase: Cvib_1381.
* 2-Phospho-D-glycerate <=> Phosphoenolpyruvate. 2-Phospho-D-glycerate <=> Phosphoenolpyruvate + H2O (R00658, EC 4.2.1.11). Catalysed by enolase 1/2/3: Cvib_1615.
* Coenzyme M 7-mercaptoheptanoylthreonine-phosphate heterodisulfide <=> Coenzyme B + Coenzyme M. Coenzyme B + Coenzyme M + 2 Oxidized ferredoxin <=> Coenzyme M 7-mercaptoheptanoylthreonine-phosphate heterodisulfide + 2 Reduced ferredoxin + 2 H+ (R11931, EC 1.8.7.3). Catalysed by heterodisulfide reductase subunit A2: Cvib_0843; heterodisulfide reductase subunit B2: Cvib_0844.
* Coenzyme M 7-mercaptoheptanoylthreonine-phosphate heterodisulfide <=> Coenzyme B + Coenzyme M. Coenzyme B + Coenzyme M + 2 Coenzyme F420 + 2 Reduced ferredoxin + 2 H+ <=> Coenzyme M 7-mercaptoheptanoylthreonine-phosphate heterodisulfide + 2 Reduced coenzyme F420 + 2 Oxidized ferredoxin (R11928, EC 1.8.98.4). Catalysed by heterodisulfide reductase subunit A2: Cvib_0843; heterodisulfide reductase subunit B2: Cvib_0844.
* Coenzyme M 7-mercaptoheptanoylthreonine-phosphate heterodisulfide <=> Coenzyme B + Coenzyme M. Coenzyme B + Coenzyme M + 2 Reduced ferredoxin + 2 H+ <=> Coenzyme M 7-mercaptoheptanoylthreonine-phosphate heterodisulfide + 2 Oxidized ferredoxin + 2 Hydrogen (R11943, EC 1.8.98.5). Catalysed by heterodisulfide reductase subunit A2: Cvib_0843; heterodisulfide reductase subunit B2: Cvib_0844; F420-non-reducing hydrogenase iron-sulfur subunit: Cvib_0842.
* Coenzyme M 7-mercaptoheptanoylthreonine-phosphate heterodisulfide <=> Coenzyme B + Coenzyme M. Coenzyme B + Coenzyme M + 2 Reduced ferredoxin + 2 CO2 + 2 H+ <=> Coenzyme M 7-mercaptoheptanoylthreonine-phosphate heterodisulfide + 2 Oxidized ferredoxin + 2 Formate (R11944, EC 1.8.98.6). Catalysed by heterodisulfide reductase subunit A2: Cvib_0843; heterodisulfide reductase subunit B2: Cvib_0844; F420-non-reducing hydrogenase iron-sulfur subunit: Cvib_0842.
* Acetate <=> Acetyl-CoA. ATP + Acetate + CoA <=> AMP + Diphosphate + Acetyl-CoA (R00235, EC 6.2.1.1). Catalysed by acetyl-CoA synthetase: Cvib_1426.
* 10-Formyltetrahydrofolate <=> 5,10-Methenyltetrahydrofolate. 5,10-Methenyltetrahydrofolate + H2O <=> 10-Formyltetrahydrofolate + H+ (R01655, EC 3.5.4.9). Catalysed by methylenetetrahydrofolate dehydrogenase (NADP+) / methenyltetrahydrofolate cyclohydrolase: Cvib_0963.
* 5,10-Methenyltetrahydrofolate <=> 5,10-Methylenetetrahydrofolate. 5,10-Methylenetetrahydrofolate + NADP+ <=> 5,10-Methenyltetrahydrofolate + NADPH (R01220, EC 1.5.1.5). Catalysed by methylenetetrahydrofolate dehydrogenase (NADP+) / methenyltetrahydrofolate cyclohydrolase: Cvib_0963.
* 5,10-Methylenetetrahydrofolate <=> 5-Methyltetrahydrofolate. 5-Methyltetrahydrofolate + NAD+ <=> 5,10-Methylenetetrahydrofolate + NADH + H+ (R07168, EC 1.5.1.54). Catalysed by methylenetetrahydrofolate reductase (NADH): Cvib_0706.
* (2R)-3-Sulfolactate <=> 3-Sulfopyruvate. (2R)-3-Sulfolactate + NAD+ <=> 3-Sulfopyruvate + NADH + H+ (R07136, EC 1.1.1.37). Catalysed by malate dehydrogenase: Cvib_1331.
* L-Aspartate <=> 4-Phospho-L-aspartate. ATP + L-Aspartate <=> ADP + 4-Phospho-L-aspartate (R00480, EC 2.7.2.4). Catalysed by aspartate kinase: Cvib_1702; bifunctional aspartokinase / homoserine dehydrogenase 1: Cvib_1626.
* 4-Phospho-L-aspartate <=> L-Aspartate 4-semialdehyde. L-Aspartate 4-semialdehyde + Orthophosphate + NADP+ <=> 4-Phospho-L-aspartate + NADPH + H+ (R02291, EC 1.2.1.11). Catalysed by aspartate-semialdehyde dehydrogenase: Cvib_0342.
* D-Fructose 6-phosphate <=> D-Fructose 1,6-bisphosphate. ATP + D-Fructose 6-phosphate <=> ADP + D-Fructose 1,6-bisphosphate (R00756, EC 2.7.1.11). Catalysed by 6-phosphofructokinase 1: Cvib_1390, Cvib_1665.
* Sulfate <=> Adenylyl sulfate. ATP + Sulfate <=> Diphosphate + Adenylyl sulfate (R00529, EC 2.7.7.4). Catalysed by bifunctional enzyme CysN/CysC: Cvib_0631; sulfate adenylyltransferase subunit 2: Cvib_0630.
* Adenylyl sulfate <=> 3'-Phosphoadenylyl sulfate. ATP + Adenylyl sulfate <=> ADP + 3'-Phosphoadenylyl sulfate (R00509, EC 2.7.1.25). Catalysed by adenylylsulfate kinase: Cvib_0635; bifunctional enzyme CysN/CysC: Cvib_0631.
* Sulfite <=> Protein-trisulfide. Protein-trisulfide + NAD+ + 3 H2O <=> Protein dithiol + Sulfite + NADH + H+ (R00861, EC 1.8.1.22). Catalysed by dissimilatory sulfite reductase alpha subunit: Cvib_0039; dissimilatory sulfite reductase beta subunit: Cvib_0040; dissimilatory sulfite reductase flavoprotein subunit: Cvib_0041.
* Protein-trisulfide <=> Hydrogen sulfide. Hydrogen sulfide + Protein dithiol + 2 p-Benzoquinone <=> Protein-trisulfide + 2 Hydroquinone (R13227, EC 1.8.5.10). Catalysed by [DsrC]-trisulfide reductase subunit M: Cvib_0047; [DsrC]-trisulfide reductase subunit K: Cvib_0048; [DsrC]-trisulfide reductase subunit O: Cvib_0050.
* Thiosulfate <=> Tetrathionate. 2 Thiosulfate + Decylubiquinone <=> Tetrathionate + Decylubiquinol (R07177, EC 1.8.5.2). Catalysed by thiosulfate dehydrogenase (quinone) large subunit: Cvib_0956.
* Thiosulfate <=> Sulfate. Thiosulfate + 5 H2O + 8 Ferricytochrome c <=> 2 Sulfate + 8 Ferrocytochrome c + 10 H+ (R10151). Catalysed by L-cysteine S-thiosulfotransferase: Cvib_0145; L-cysteine S-thiosulfotransferase: Cvib_0148; S-sulfosulfanyl-L-cysteine sulfohydrolase: Cvib_0143; sulfur-oxidizing protein SoxY: Cvib_0147; sulfur-oxidizing protein SoxZ: Cvib_0146.
* Hydrogen sulfide <=> Sulfur. Hydrogen sulfide + 2 Ferricytochrome c <=> Sulfur + 2 Ferrocytochrome c + 2 H+ (R09499, EC 1.8.2.3). Catalysed by sulfide dehydrogenase [flavocytochrome c] flavoprotein chain: Cvib_0009, Cvib_0149; cytochrome subunit of sulfide dehydrogenase: Cvib_0008.
* (Z)-But-2-ene-1,2,3-tricarboxylate <=> (2S,3R)-3-Hydroxybutane-1,2,3-tricarboxylate. (2S,3R)-3-Hydroxybutane-1,2,3-tricarboxylate <=> (Z)-But-2-ene-1,2,3-tricarboxylate + H2O (R04425, EC 4.2.1.99). Catalysed by aconitate hydratase 2 / 2-methylisocitrate dehydratase: Cvib_0598.
* Acetylene <=> Ethylene. Acetylene + Reduced ferredoxin + 2 H+ + ATP + H2O <=> Ethylene + Oxidized ferredoxin + ADP + Orthophosphate (R05496, EC 1.18.6.1). Catalysed by nitrogenase molybdenum-iron protein alpha chain: Cvib_1346; nitrogenase iron protein NifH: Cvib_1343; nitrogenase molybdenum-iron protein beta chain: Cvib_1347.
* Pyruvate <=> Acetyl-CoA. Pyruvate + CoA + NAD+ <=> Acetyl-CoA + CO2 + NADH + H+ (R00209, EC 1.2.1.104). Catalysed by dihydrolipoyl dehydrogenase: Cvib_1060.
* Succinate semialdehyde <=> Succinate. Succinate semialdehyde + NAD+ + H2O <=> Succinate + NADH + H+ (R00713, EC 1.2.1.16). Catalysed by succinate-semialdehyde dehydrogenase / glutarate-semialdehyde dehydrogenase: Cvib_0412.
* Succinate semialdehyde <=> Succinate. Succinate semialdehyde + NADP+ + H2O <=> Succinate + NADPH + H+ (R00714, EC 1.2.1.16, 1.2.1.79). Catalysed by succinate-semialdehyde dehydrogenase / glutarate-semialdehyde dehydrogenase: Cvib_0412.
* Oxaloacetate <=> Phosphoenolpyruvate. GTP + Oxaloacetate <=> GDP + Phosphoenolpyruvate + CO2 (R00431, EC 4.1.1.32). Catalysed by phosphoenolpyruvate carboxykinase (GTP): Cvib_0027.
* Oxaloacetate <=> Phosphoenolpyruvate. ITP + Oxaloacetate <=> IDP + Phosphoenolpyruvate + CO2 (R00726, EC 4.1.1.32). Catalysed by phosphoenolpyruvate carboxykinase (GTP): Cvib_0027.
* L-Glutamate <=> L-Glutamine. 2 L-Glutamate + NADP+ <=> L-Glutamine + 2-Oxoglutarate + NADPH + H+ (R00114, EC 1.4.1.13). Catalysed by glutamate synthase (NADPH) large chain: Cvib_0558; glutamate synthase (NADPH) small chain: Cvib_0559, Cvib_1478.
* 2-Oxoglutarate <=> Succinyl-CoA. 2-Oxoglutarate + CoA + NAD+ <=> Succinyl-CoA + CO2 + NADH + H+ (R08549, EC 1.2.1.105). Catalysed by dihydrolipoyl dehydrogenase: Cvib_1060.
* L-Glutamate <=> L-Glutamyl-tRNA(Glu). tRNA(Glu) + L-Glutamate + ATP <=> L-Glutamyl-tRNA(Glu) + Diphosphate + AMP (R05578, EC 6.1.1.17). Catalysed by glutamyl-tRNA synthetase: Cvib_1503.
* L-Glutamyl-tRNA(Glu) <=> (S)-4-Amino-5-oxopentanoate. L-Glutamyl-tRNA(Glu) + NADPH + H+ <=> (S)-4-Amino-5-oxopentanoate + tRNA(Glu) + NADP+ (R04109, EC 1.2.1.70). Catalysed by glutamyl-tRNA reductase: Cvib_1244.
* (S)-4-Amino-5-oxopentanoate <=> 5-Aminolevulinate. 5-Aminolevulinate <=> (S)-4-Amino-5-oxopentanoate (R02272, EC 5.4.3.8). Catalysed by glutamate-1-semialdehyde 2,1-aminomutase: Cvib_1681.
* 5-Aminolevulinate <=> Porphobilinogen. 2 5-Aminolevulinate <=> Porphobilinogen + 2 H2O (R00036, EC 4.2.1.24). Catalysed by porphobilinogen synthase: Cvib_1252.
* Porphobilinogen <=> Hydroxymethylbilane. 4 Porphobilinogen + H2O <=> Hydroxymethylbilane + 4 Ammonia (R00084, EC 2.5.1.61). Catalysed by hydroxymethylbilane synthase: Cvib_1245.
* Hydroxymethylbilane <=> Uroporphyrinogen III. Hydroxymethylbilane <=> Uroporphyrinogen III + H2O (R03165, EC 4.2.1.75). Catalysed by uroporphyrinogen-III synthase: Cvib_1246; uroporphyrinogen III methyltransferase / synthase: Cvib_0053.
* Uroporphyrinogen III <=> Precorrin 2. 2 S-Adenosyl-L-methionine + Uroporphyrinogen III <=> 2 S-Adenosyl-L-homocysteine + Precorrin 2 (R03194, EC 2.1.1.107). Catalysed by uroporphyrinogen III methyltransferase / synthase: Cvib_0053.
* D-Ribose 5-phosphate <=> 5-Phospho-alpha-D-ribose 1-diphosphate. ATP + D-Ribose 5-phosphate <=> AMP + 5-Phospho-alpha-D-ribose 1-diphosphate (R01049, EC 2.7.6.1). Catalysed by ribose-phosphate pyrophosphokinase: Cvib_0712.
* Glutaconyl-1-CoA <=> Crotonoyl-CoA. Glutaconyl-1-CoA <=> Crotonoyl-CoA + CO2 (R03028, EC 1.3.8.6, 7.2.4.5). Catalysed by carboxybiotin decarboxylase: Cvib_1017, Cvib_1251; glutaconyl-CoA/methylmalonyl-CoA decarboxylase subunit gamma: Cvib_1250; glutaconyl-CoA/methylmalonyl-CoA decarboxylase subunit delta: Cvib_1249.
* L-Serine <=> O-Acetyl-L-serine. L-Serine + Acetyl-CoA <=> O-Acetyl-L-serine + CoA (R00586, EC 2.3.1.30). Catalysed by serine O-acetyltransferase: Cvib_1254.
* Hydrogen sulfide + O-Acetyl-L-serine <=> Acetate + L-Cysteine. O-Acetyl-L-serine + Hydrogen sulfide <=> L-Cysteine + Acetate (R00897, EC 2.5.1.47). Catalysed by cysteine synthase: Cvib_0300.
* L-Serine <=> 5,10-Methylenetetrahydromethanopterin. L-Serine + 5,6,7,8-Tetrahydromethanopterin <=> 5,10-Methylenetetrahydromethanopterin + Glycine + H2O (R09099, EC 2.1.2.1). Catalysed by glycine hydroxymethyltransferase: Cvib_1381.
* 2-Phospho-D-glycerate <=> 3-Phospho-D-glycerate (R01518, EC 5.4.2.11). Catalysed by 2,3-bisphosphoglycerate-dependent phosphoglycerate mutase: Cvib_0557.
* alpha-D-Glucose 6-phosphate <=> beta-D-Fructose 6-phosphate (R02740, EC 5.3.1.9). Catalysed by glucose-6-phosphate isomerase: Cvib_0791.
* 3-Fumarylpyruvate <=> Fumarate + Pyruvate. 3-Fumarylpyruvate + H2O <=> Fumarate + Pyruvate (R01085, EC 3.7.1.20). Catalysed by fumarylpyruvate hydrolase: Cvib_0899.
* L-Aspartate 4-semialdehyde <=> (2S,4S)-4-Hydroxy-2,3,4,5-tetrahydrodipicolinate. L-Aspartate 4-semialdehyde + Pyruvate <=> (2S,4S)-4-Hydroxy-2,3,4,5-tetrahydrodipicolinate + H2O (R10147, EC 4.3.3.7). Catalysed by 4-hydroxy-tetrahydrodipicolinate synthase: Cvib_1403.
* Ammonia <=> L-Glutamine. ATP + L-Glutamate + Ammonia <=> ADP + Orthophosphate + L-Glutamine (R00253, EC 6.3.1.2). Catalysed by glutamine synthetase: Cvib_1230.
* 3'-Phosphoadenylyl sulfate <=> Adenylyl sulfate. 3'-Phosphoadenylyl sulfate + H2O <=> Adenylyl sulfate + Orthophosphate (R00508, EC 3.1.3.7). Catalysed by 3'(2'), 5'-bisphosphate nucleotidase: Cvib_0632; bifunctional oligoribonuclease and PAP phosphatase NrnA: Cvib_0948.
* Hydrogen sulfide <=> Polysulfide. n Hydrogen sulfide + n Quinone <=> Polysulfide + n Hydroquinone (R10152, EC 1.8.5.4). Catalysed by sulfide:quinone oxidoreductase: Cvib_0131, Cvib_0132, Cvib_1689.
* Nitrogen <=> Ammonia. 16 ATP + Nitrogen + 8 Reduced ferredoxin + 8 H+ + 16 H2O <=> 16 Orthophosphate + 16 ADP + 8 Oxidized ferredoxin + 2 Ammonia + Hydrogen (R05185, EC 1.18.6.1). Catalysed by nitrogenase molybdenum-iron protein alpha chain: Cvib_1346; nitrogenase iron protein NifH: Cvib_1343; nitrogenase molybdenum-iron protein beta chain: Cvib_1347.
* UDP-glucose <=> UDP-glucuronate. UDP-glucose + H2O + 2 NAD+ <=> UDP-glucuronate + 2 NADH + 2 H+ (R00286, EC 1.1.1.22). Catalysed by UDPglucose 6-dehydrogenase: Cvib_0945.
* Trithionate <=> HSO3-. Trithionate + HO- + NAD+ + 2 H2O <=> 3 HSO3- + NADH + H+ (R00295, EC 1.8.1.22). Catalysed by dissimilatory sulfite reductase alpha subunit: Cvib_0039; dissimilatory sulfite reductase beta subunit: Cvib_0040; dissimilatory sulfite reductase flavoprotein subunit: Cvib_0041.
* O-Phospho-L-serine <=> L-Serine. O-Phospho-L-serine + H2O <=> L-Serine + Orthophosphate (R00582, EC 3.1.3.3). Catalysed by phosphoserine phosphatase: Cvib_1591.
* D-Fructose 1-phosphate <=> Glycerone phosphate. D-Fructose 1-phosphate <=> Glycerone phosphate + D-Glyceraldehyde (R02568, EC 4.1.2.13). Catalysed by fructose-bisphosphate aldolase, class II: Cvib_0892.
* D-Glucose 1-phosphate <=> alpha-D-Glucose. D-Glucose 1-phosphate + H2O <=> alpha-D-Glucose + Orthophosphate (R00947, EC 3.1.3.10). Catalysed by glucose-1-phosphatase: Cvib_0311.
* beta-D-Glucose <=> D-Glucono-1,5-lactone. beta-D-Glucose + NAD+ <=> D-Glucono-1,5-lactone + NADH + H+ (R01520, EC 1.1.1.47). Catalysed by glucose 1-dehydrogenase: Cvib_0465.
* beta-D-Glucose <=> D-Glucono-1,5-lactone. beta-D-Glucose + NADP+ <=> D-Glucono-1,5-lactone + NADPH + H+ (R01521, EC 1.1.1.47). Catalysed by glucose 1-dehydrogenase: Cvib_0465.
* beta-D-Glucose <=> beta-D-Glucose 6-phosphate. ATP + beta-D-Glucose <=> ADP + beta-D-Glucose 6-phosphate (R01600, EC 2.7.1.2). Catalysed by glucokinase: Cvib_0291.
* alpha-D-Glucose <=> alpha-D-Glucose 6-phosphate. ATP + alpha-D-Glucose <=> ADP + alpha-D-Glucose 6-phosphate (R01786, EC 2.7.1.2). Catalysed by glucokinase: Cvib_0291.
* L-Homoserine <=> O-Phospho-L-homoserine. ATP + L-Homoserine <=> ADP + O-Phospho-L-homoserine (R01771, EC 2.7.1.39). Catalysed by homoserine kinase: Cvib_1629.
* O-Phospho-L-homoserine <=> L-Threonine. O-Phospho-L-homoserine + H2O <=> L-Threonine + Orthophosphate (R01466, EC 4.2.3.1). Catalysed by threonine synthase: Cvib_1630.
* L-Homoserine <=> L-Aspartate 4-semialdehyde. L-Homoserine + NAD+ <=> L-Aspartate 4-semialdehyde + NADH + H+ (R01773, EC 1.1.1.3). Catalysed by bifunctional aspartokinase / homoserine dehydrogenase 1: Cvib_1626.
* L-Homoserine <=> L-Aspartate 4-semialdehyde. L-Homoserine + NADP+ <=> L-Aspartate 4-semialdehyde + NADPH + H+ (R01775, EC 1.1.1.3). Catalysed by bifunctional aspartokinase / homoserine dehydrogenase 1: Cvib_1626.
* L-Homoserine <=> O-Succinyl-L-homoserine. Succinyl-CoA + L-Homoserine <=> CoA + O-Succinyl-L-homoserine (R01777, EC 2.3.1.46). Catalysed by homoserine O-acetyltransferase/O-succinyltransferase: Cvib_1183.
* LL-2,6-Diaminoheptanedioate <=> meso-2,6-Diaminoheptanedioate (R02735, EC 5.1.1.7). Catalysed by diaminopimelate epimerase: Cvib_1620.
* meso-2,6-Diaminoheptanedioate <=> L-Lysine. meso-2,6-Diaminoheptanedioate <=> L-Lysine + CO2 (R00451, EC 4.1.1.20). Catalysed by diaminopimelate decarboxylase: Cvib_0705.
* D-Fructose <=> D-Fructose 1-phosphate. Protein N(pi)-phospho-L-histidine + D-Fructose <=> Protein histidine + D-Fructose 1-phosphate (R03232, EC 2.7.1.202). Catalysed by fructose PTS system EIIA component: Cvib_0695.
* D-Allose 6-phosphate <=> D-Allulose 6-phosphate (R09030, EC 5.3.1.6). Catalysed by ribose 5-phosphate isomerase B: Cvib_0896.
* 2,3,4,5-Tetrahydrodipicolinate <=> (2S,4S)-4-Hydroxy-2,3,4,5-tetrahydrodipicolinate. 2,3,4,5-Tetrahydrodipicolinate + NAD+ + H2O <=> (2S,4S)-4-Hydroxy-2,3,4,5-tetrahydrodipicolinate + NADH + H+ (R04198, EC 1.17.1.8). Catalysed by 4-hydroxy-tetrahydrodipicolinate reductase: Cvib_0390.
* 2,3,4,5-Tetrahydrodipicolinate <=> (2S,4S)-4-Hydroxy-2,3,4,5-tetrahydrodipicolinate. 2,3,4,5-Tetrahydrodipicolinate + NADP+ + H2O <=> (2S,4S)-4-Hydroxy-2,3,4,5-tetrahydrodipicolinate + NADPH + H+ (R04199, EC 1.17.1.8). Catalysed by 4-hydroxy-tetrahydrodipicolinate reductase: Cvib_0390.
* 2,3,4,5-Tetrahydrodipicolinate <=> N-Succinyl-2-L-amino-6-oxoheptanedioate. Succinyl-CoA + 2,3,4,5-Tetrahydrodipicolinate + H2O <=> CoA + N-Succinyl-2-L-amino-6-oxoheptanedioate (R04365, EC 2.3.1.117). Catalysed by 2,3,4,5-tetrahydropyridine-2,6-dicarboxylate N-succinyltransferase: Cvib_0017.
* N-Succinyl-LL-2,6-diaminoheptanedioate <=> N-Succinyl-2-L-amino-6-oxoheptanedioate. N-Succinyl-LL-2,6-diaminoheptanedioate + 2-Oxoglutarate <=> N-Succinyl-2-L-amino-6-oxoheptanedioate + L-Glutamate (R04475, EC 2.6.1.17). Catalysed by acetylornithine/N-succinyldiaminopimelate aminotransferase: Cvib_1374.
* 2,4-Diamino-6-hydroxylaminotoluene <=> 2,4,6-Triaminotoluene (R08035, EC 1.8.1.22). Catalysed by dissimilatory sulfite reductase alpha subunit: Cvib_0039; dissimilatory sulfite reductase beta subunit: Cvib_0040; dissimilatory sulfite reductase flavoprotein subunit: Cvib_0041.

Modules complete in this genome:
* Pentose phosphate pathway (Pentose phosphate cycle) (M00004)
* Pentose phosphate pathway, oxidative phase, glucose-6P => ribulose-5P (M00006)
* Pentose phosphate pathway, non-oxidative phase, fructose-6P => ribose-5P (M00007)
* Sulfur oxidation, SOX system, thiosulfate => sulfate (M00595)
* Nitrogen fixation, nitrogen => ammonia (M00175)
* Sulfide oxidation, sulfide => sulfur (M00985)
